Cardiolipin Biosynthesis CL(14:0/16:0/18:4(6Z,9Z,12Z,15Z)/22:5(7Z,10Z,13Z,16Z,19Z)) (PW201521)

Organism: Homo sapiens
Category: Metabolic

Description:
Cardiolipin (CL) is an important component of the inner mitochondrial membrane where it constitutes about 20% of the total lipid composition. It is essential for the optimal function of numerous enzymes that are involved in mitochondrial energy metabolism (Wikipedia). Cardiolipin biosynthesis occurs mainly in the mitochondria, but there also exists an alternative synthesis route for CDP-diacylglycerol that takes place in the endoplasmic reticulum. This second route may supplement this pathway. All membrane-localized enzymes are coloured dark green in the image. First, dihydroxyacetone phosphate (or glycerone phosphate) from glycolysis is used by the cytosolic enzyme glycerol-3-phosphate dehydrogenase [NAD(+)] to synthesize sn-glycerol 3-phosphate. Second, the mitochondrial outer membrane enzyme glycerol-3-phosphate acyltransferase esterifies an acyl-group to the sn-1 position of sn-glycerol 3-phosphate to form 1-acyl-sn-glycerol 3-phosphate (lysophosphatidic acid or LPA). Third, the enzyme 1-acyl-sn-glycerol-3-phosphate acyltransferase converts LPA into phosphatidic acid (PA or 1,2-diacyl-sn-glycerol 3-phosphate) by esterifying an acyl-group to the sn-2 position of the glycerol backbone. PA is then transferred to the inner mitochondrial membrane to continue cardiolipin synthesis. Fourth, magnesium-dependent phosphatidate cytidylyltransferase catalyzes the conversion of PA into CDP-diacylglycerol. Fifth, CDP-diacylglycerol--glycerol-3-phosphate 3-phosphatidyltransferase synthesizes phosphatidylglycerophosphate (PGP). Sixth, phosphatidylglycerophosphatase and protein-tyrosine phosphatase dephosphorylates PGP to form phosphatidylglycerol (PG). Last, cardiolipin synthase catalyzes the synthesis of cardiolipin by transferring a phosphatidyl group from a second CDP-diacylglycerol to PG. It requires a divalent metal cation cofactor.

References:
PMID 16678169, PMID 21173190, PMID 22409430, PMID 16460752